Glutamate metabolism in Staphylococcus aureus subsp aureus 21201
Subsystem of AGORA2 Staphylococcus aureus subsp aureus 21201, a genome-scale metabolic model of Staphylococcus aureus subsp aureus 21201, version 2.01. It holds 7 reactions and 8 genes.

reaction | equation | compartment | EC | gene rule | PMID
1-pyrroline-5-carboxylate dehydrogenase | 1-Pyrroline-5-carboxylate + 2 H2O + NAD+ -> L-glutamate + H+ + NADH | cytosol | 1.5.1.12 | - | -
Glutamine Synthetase | ATP + L-glutamate + Ammonium -> ADP + L-glutamine + H+ + phosphate | cytosol | 6.3.1.2 | 904731.3.4_18.peg | -
L-Glutamate:NADP+ oxidoreductase (transaminating) | 2 L-glutamate + NADP+ <-> 2-Oxoglutarate + L-glutamine + H+ + NADPH | cytosol | 1.4.1.13 | SA21201_RS09750 and SA21201_RS09755 | -
D-alanine transaminase | 2-Oxoglutarate + D-alanine <-> D-Glutamate + Pyruvate | cytosol | 2.6.1.21 | SA21201_RS07095 | -
glutamate racemase | D-Glutamate <-> L-glutamate | cytosol | 5.1.1.3 | 904731.3.2419.peg | -
glutamate dehydrogenase (NAD) | L-glutamate + H2O + NAD+ -> 2-Oxoglutarate + H+ + NADH + Ammonium | cytosol | 1.4.1.4 | SA21201_RS08845 | -
glutamate synthase (NADH2) | 2-Oxoglutarate + L-glutamine + H+ + NADH -> 2 L-glutamate + NAD+ | cytosol | 1.4.1.13 | 904731.3.1203_2.peg or 904731.3.1204_1.peg | -

Genes: SA21201_RS07095, 904731.3.4_18.peg, SA21201_RS08845, SA21201_RS09750, SA21201_RS09755, 904731.3.2419.peg, 904731.3.1203_2.peg, 904731.3.1204_1.peg